One subsystem of Gut microbiome atlas model msp_1808, a genome-scale metabolic model of Prevotella veroralis (metagenomic species pangenome msp_1808): 5 reactions.
The model file names no subsystems; reactions are grouped by the subsystem or pathway that their identifiers have in BiGG, VMH, KEGG or MetaCyc, so a group may be only a fragment of its pathway.

1. D-Mannose 6-phosphate 1,6-phosphomutase, EC 5.4.2.8
   D-mannose-6-phosphate <-> D-Mannose1-phosphate  (cytosol)

2. GTP:alpha-D-mannose-1-phosphate guanylyltransferase, EC 2.7.7.13
   GTP + D-Mannose1-phosphate <-> PPi + GDP-mannose  (cytosol)

3. GDPmannose 4,6-hydro-lyase, EC 4.2.1.47
   GDP-mannose -> H2O + GDP-4-dehydro-D-rhamnose  (cytosol)

4. GDP-L-fucose:NADP+ 4-oxidoreductase (3,5-epimerizing), EC 1.1.1.271
   NADPH + H+ + GDP-4-dehydro-D-rhamnose -> NADP + GDP-L-fucose  (cytosol)

5. D-Fructose 1-phosphate D-glyceraldehyde-3-phosphate-lyase, EC 4.1.2.13
   D-fructose-1-phosphate -> Glycerone-phosphate + D-Glyceraldehyde  (cytosol)

Subsystem: Fructose and mannose metabolism